Transport, extracellular in Enterococcus sp GMD2E
Subsystem of AGORA2 Enterococcus sp GMD2E, a genome-scale metabolic model of Enterococcus sp GMD2E, version 2.01. It holds 142 reactions and 129 genes.

1. Acetaldehyde Reversible Transport
   Acetaldehyde [extracellular space] ⇌ Acetaldehyde [cytosol]

2. N-acetylglucosamine transport via proton symport irreversible
   N-acetyl-D-glucosamine [extracellular space] + H+ [extracellular space] → N-acetyl-D-glucosamine [cytosol] + H+ [cytosol]

3. N-Acetyl-D-glucosamine transport via PEP:Pyr PTS, EC 2.7.1.69
   N-acetyl-D-glucosamine [extracellular space] + Phosphoenolpyruvate [cytosol] → N-acetyl-D-glucosamine 6-phosphate(2-) [cytosol] + Pyruvate [cytosol]
   Genes: GMD2E_RS14665 and (GMD2E_RS19230 or GMD2E_RS21770 or GMD2E_RS17375) and (GMD2E_RS17375 or GMD2E_RS21770 or GMD2E_RS19230) and unknown gene

4. acetate transporter
   Acetate [extracellular space] ⇌ Acetate [cytosol]

5. L-alanyl-L-aspartate transport via ABC system
   L-alanyl-L-aspartate [extracellular space] + ATP [cytosol] + H2O [cytosol] → ADP [cytosol] + L-alanyl-L-aspartate [cytosol] + H+ [cytosol] + phosphate [cytosol]
   Genes: (GMD2E_RS13955 or GMD2E_RS18570) or (GMD2E_RS18580 or GMD2E_RS13945) or (GMD2E_RS13950 or GMD2E_RS18565) or (GMD2E_RS18585 or GMD2E_RS13930)

6. L-alanyl-L-glutamine transport via ABC system
   L-alanyl-L-glutamine [extracellular space] + ATP [cytosol] + H2O [cytosol] → ADP [cytosol] + L-alanyl-L-glutamine [cytosol] + H+ [cytosol] + phosphate [cytosol]
   Genes: (GMD2E_RS13955 or GMD2E_RS18570) or (GMD2E_RS13945 or GMD2E_RS18580) or (GMD2E_RS13950 or GMD2E_RS18565) or (GMD2E_RS18585 or GMD2E_RS13930)

7. L-alanyl-L-glutamate transport via ABC system
   L-alanyl-L-glutamate [extracellular space] + ATP [cytosol] + H2O [cytosol] → ADP [cytosol] + L-alanyl-L-glutamate [cytosol] + H+ [cytosol] + phosphate [cytosol]
   Genes: (GMD2E_RS13955 or GMD2E_RS18570) or (GMD2E_RS13945 or GMD2E_RS18580) or (GMD2E_RS13950 or GMD2E_RS18565) or (GMD2E_RS13930 or GMD2E_RS18585)

8. L-alanylglycine transport via ABC system
   L-alanylglycine [extracellular space] + ATP [cytosol] + H2O [cytosol] → ADP [cytosol] + L-alanylglycine [cytosol] + H+ [cytosol] + phosphate [cytosol]
   Genes: (GMD2E_RS13955 or GMD2E_RS18570) or (GMD2E_RS18580 or GMD2E_RS13945) or (GMD2E_RS18565 or GMD2E_RS13950) or (GMD2E_RS13930 or GMD2E_RS18585)

9. L-alanyl-L-histidine transport via ABC system
   L-alanyl-L-histidine [extracellular space] + ATP [cytosol] + H2O [cytosol] → ADP [cytosol] + L-alanyl-L-histidine [cytosol] + H+ [cytosol] + phosphate [cytosol]
   Genes: (GMD2E_RS13955 or GMD2E_RS18570) or (GMD2E_RS18580 or GMD2E_RS13945) or (GMD2E_RS18565 or GMD2E_RS13950) or (GMD2E_RS13930 or GMD2E_RS18585)

10. L-alanyl-L-leucine transport via ABC system
   L-alanyl-L-leucine [extracellular space] + ATP [cytosol] + H2O [cytosol] → ADP [cytosol] + L-alanyl-L-leucine [cytosol] + H+ [cytosol] + phosphate [cytosol]
   Genes: (GMD2E_RS18570 or GMD2E_RS13955) or (GMD2E_RS18580 or GMD2E_RS13945) or (GMD2E_RS13950 or GMD2E_RS18565) or (GMD2E_RS18585 or GMD2E_RS13930)

11. L-alanyl-L-threonine transport via ABC system
   L-alanyl-L-threonine [extracellular space] + ATP [cytosol] + H2O [cytosol] → ADP [cytosol] + L-alanyl-L-threonine [cytosol] + H+ [cytosol] + phosphate [cytosol]
   Genes: (GMD2E_RS18570 or GMD2E_RS13955) or (GMD2E_RS13945 or GMD2E_RS18580) or (GMD2E_RS13950 or GMD2E_RS18565) or (GMD2E_RS13930 or GMD2E_RS18585)

12. arbutin transport via PEP:Pyr PTS
   Arbutin [extracellular space] + Phosphoenolpyruvate [cytosol] → Arbutin 6-phosphate [cytosol] + Pyruvate [cytosol]
   Genes: unknown gene and (GMD2E_RS13710 or GMD2E_RS16155 or GMD2E_RS22890) and (GMD2E_RS13710 or GMD2E_RS22890 or GMD2E_RS16155) and GMD2E_RS14665 and (GMD2E_RS16155 or GMD2E_RS22890 or GMD2E_RS13710)

13. L-arabinose transport via ABC system, EC 3.6.3.17
   L-arabinose [extracellular space] + ATP [cytosol] + H2O [cytosol] → ADP [cytosol] + L-arabinose [cytosol] + H+ [cytosol] + phosphate [cytosol]
   Genes: (GMD2E_RS23625 and GMD2E_RS23635 and GMD2E_RS23630) or GMD2E_RS14005 or GMD2E_RS19670 or GMD2E_RS19665 or GMD2E_RS19660

14. L-arabinose transport via proton symport
   L-arabinose [extracellular space] + H+ [extracellular space] ⇌ L-arabinose [cytosol] + H+ [cytosol]
   Genes: GMD2E_RS15825

15. L arginine transport in via proton symport
   L-arginine [extracellular space] + H+ [extracellular space] → L-arginine [cytosol] + H+ [cytosol]

16. Y+Lat2 Utilized Transport
   L-arginine [extracellular space] + Ornithine [cytosol] ⇌ L-arginine [cytosol] + Ornithine [extracellular space]
   Genes: GMD2E_RS22725 or GMD2E_RS20645 or GMD2E_RS16260

17. arsenobetaine transport in via ABC system
   Arsenobetaine [extracellular space] + ATP [cytosol] + H2O [cytosol] → ADP [cytosol] + Arsenobetaine [cytosol] + H+ [cytosol] + phosphate [cytosol]
   Genes: GMD2E_RS12755 and GMD2E_RS12760 and GMD2E_RS12760

18. L-asparagine reversible transport via proton symport
   L-asparagine [extracellular space] + H+ [extracellular space] ⇌ L-asparagine [cytosol] + H+ [cytosol]

19. Biotin transport via ABC system
   ATP [cytosol] + Biotin [extracellular space] + H2O [cytosol] → ADP [cytosol] + Biotin [cytosol] + H+ [cytosol] + phosphate [cytosol]
   Genes: GMD2E_RS15230

20. Calcium transport via proton antiport, irreversible
   calcium(2+) [extracellular space] + H+ [cytosol] → calcium(2+) [cytosol] + H+ [extracellular space]

21. cadmium transport out via ABC system, EC 3.6.3.3, 3.6.3.46
   ATP [cytosol] + Cadmium [cytosol] + H2O [cytosol] → ADP [cytosol] + Cadmium [extracellular space] + H+ [cytosol] + phosphate [cytosol]
   Genes: GMD2E_RS14525 or GMD2E_RS20185

22. cadmium transport out via antiport, reversible
   Cadmium [cytosol] + H+ [extracellular space] + potassium [extracellular space] ⇌ Cadmium [extracellular space] + H+ [cytosol] + potassium [cytosol]
   Genes: GMD2E_RS18125

23. potassium transport via uniport reversible (facilitated diffusion)
   potassium [extracellular space] ⇌ potassium [cytosol]

24. potassium proton antiporter irreversible
   H+ [extracellular space] + potassium [cytosol] → H+ [cytosol] + potassium [extracellular space]
   Genes: GMD2E_RS18105

25. Zinc transport out via antiport
   H+ [extracellular space] + potassium [extracellular space] + Zinc [cytosol] ⇌ H+ [cytosol] + potassium [cytosol] + Zinc [extracellular space]
   Genes: GMD2E_RS18125

26. zinc transport via ABC system, EC 3.6.3.5
   ATP [cytosol] + H2O [cytosol] + Zinc [extracellular space] → ADP [cytosol] + H+ [cytosol] + phosphate [cytosol] + Zinc [cytosol]
   Genes: GMD2E_RS14225 and GMD2E_RS14230 and GMD2E_RS14235

27. cellobiose transport via PEPPyr PTS
   cellobiose [extracellular space] + Phosphoenolpyruvate [cytosol] → 6-Phospho-beta-D-glucosyl-(1,4)-D-glucose [cytosol] + Pyruvate [cytosol]
   Genes: ((GMD2E_RS23590 or GMD2E_RS13500 or GMD2E_RS17885) and (GMD2E_RS12870 or GMD2E_RS24360 or GMD2E_RS16435 or GMD2E_RS17890 or GMD2E_RS13485 or GMD2E_RS13505 or GMD2E_RS21755 or GMD2E_RS23600)) or (GMD2E_RS17880 or GMD2E_RS13495 or GMD2E_RS23580)

28. L-cysteinylglycine transport via ABC system
   ATP [cytosol] + L-cysteinylglycine [extracellular space] + H2O [cytosol] → ADP [cytosol] + L-cysteinylglycine [cytosol] + H+ [cytosol] + phosphate [cytosol]
   Genes: (GMD2E_RS18570 or GMD2E_RS13955) or (GMD2E_RS13945 or GMD2E_RS18580) or (GMD2E_RS13950 or GMD2E_RS18565) or (GMD2E_RS13930 or GMD2E_RS18585)

29. choline transport via ABC system
   ATP [cytosol] + Choline [extracellular space] + H2O [cytosol] → ADP [cytosol] + Choline [cytosol] + H+ [cytosol] + phosphate [cytosol]
   Genes: GMD2E_RS13300 and GMD2E_RS13305 and GMD2E_RS13290 and GMD2E_RS13295

30. choline transport via proton symport, reversible
   Choline [extracellular space] + H+ [extracellular space] ⇌ Choline [cytosol] + H+ [cytosol]
   Genes: GMD2E_RS21460

31. Choline ABC transport
   ATP [cytosol] + Choline sulfate [extracellular space] + H2O [cytosol] → ADP [cytosol] + Choline sulfate [cytosol] + H+ [cytosol] + phosphate [cytosol]
   Genes: GMD2E_RS13295 and GMD2E_RS13290 and GMD2E_RS13300 and GMD2E_RS13305

32. CO2 Transporter via Diffusion
   CO2 [extracellular space] ⇌ CO2 [cytosol]

33. cobalt transport in/out via permease (no H+)
   Co2+ [cytosol] ⇌ Co2+ [extracellular space]
   Genes: GMD2E_RS17755 or GMD2E_RS21165

34. L-carnitine transport via ABC system
   ATP [cytosol] + L-Carnitine [extracellular space] + H2O [cytosol] → ADP [cytosol] + L-Carnitine [cytosol] + H+ [cytosol] + phosphate [cytosol]
   Genes: GMD2E_RS13295 and GMD2E_RS13305 and GMD2E_RS13300 and GMD2E_RS13290

35. Crotono-betaine ABC transport
   ATP [cytosol] + crotonobetaine [extracellular space] + H2O [cytosol] → ADP [cytosol] + crotonobetaine [cytosol] + H+ [cytosol] + phosphate [cytosol]
   Genes: GMD2E_RS12760 and GMD2E_RS12755 and GMD2E_RS12760

36. D-Alanine Transport via Proton Symport
   D-alanine [extracellular space] + H+ [extracellular space] ⇌ D-alanine [cytosol] + H+ [cytosol]
   Genes: (GMD2E_RS13565 or GMD2E_RS15330) or (unknown gene and (GMD2E_RS13565 or GMD2E_RS15330))

37. M-diaminopimelic acid ABC transport
   meso-2,6-Diaminoheptanedioate [extracellular space] + ATP [cytosol] + H2O [cytosol] → meso-2,6-Diaminoheptanedioate [cytosol] + ADP [cytosol] + H+ [cytosol] + phosphate [cytosol]

38. Gemcitabine (2,2-difluorodeoxycytidine) Purine nucleoside ABC transporter
   ATP [cytosol] + Gemcitabine [extracellular space] + H2O [cytosol] → ADP [cytosol] + Gemcitabine [cytosol] + H+ [cytosol] + phosphate [cytosol]

39. 2,2-Difluorodeoxyuridine export
   2,2-Difluorodeoxyuridine [cytosol] → 2,2-Difluorodeoxyuridine [extracellular space]

40. L-Dopa/Dopamine antiport
   L-dopa [extracellular space] + Dopamine [cytosol] ⇌ L-dopa [cytosol] + Dopamine [extracellular space]
   Genes: 1169666.3.267.peg or 1169666.3.332.peg

41. L-Dopa/Dopamine antiport via Na+ and proton
   L-dopa [extracellular space] + Dopamine [cytosol] + H+ [cytosol] + Sodium [extracellular space] ⇌ L-dopa [cytosol] + Dopamine [extracellular space] + H+ [extracellular space] + Sodium [cytosol]
   Genes: 1169666.3.333.peg

42. Deoxyribose transport via ABC system
   ATP [cytosol] + 2-deoxy-D-ribose [extracellular space] + H2O [cytosol] → ADP [cytosol] + 2-deoxy-D-ribose [cytosol] + H+ [cytosol] + phosphate [cytosol]
   Genes: GMD2E_RS15660 and unknown genes

43. d_Serine transport via proton symport
   H+ [extracellular space] + D-serine [extracellular space] ⇌ H+ [cytosol] + D-serine [cytosol]
   Genes: GMD2E_RS13565 or GMD2E_RS15330

44. D-Lactate Transport via Proton Symport
   H+ [extracellular space] + D-lactate [extracellular space] ⇌ H+ [cytosol] + D-lactate [cytosol]

45. ethanol reversible transport via proton symport
   Ethanol [extracellular space] + H+ [extracellular space] ⇌ Ethanol [cytosol] + H+ [cytosol]

46. iron (II) transport via ABC system
   ATP [cytosol] + Fe2+ [extracellular space] + H2O [cytosol] → ADP [cytosol] + Fe2+ [cytosol] + H+ [cytosol] + phosphate [cytosol]
   Genes: GMD2E_RS12740

47. iron (III) transport via ABC system, EC 3.6.3.30
   ATP [cytosol] + Fe3+ [extracellular space] + H2O [cytosol] → ADP [cytosol] + Fe3+ [cytosol] + H+ [cytosol] + phosphate [cytosol]

48. Ferrichrome transport via ABC module
   ATP [cytosol] + Ferrichrome [extracellular space] + H2O [cytosol] → ADP [cytosol] + Ferrichrome [cytosol] + H+ [cytosol] + phosphate [cytosol]
   Genes: GMD2E_RS18620 and GMD2E_RS18635 and GMD2E_RS18630

49. Folate Transport via Proton Symport
   Folate [extracellular space] + H+ [extracellular space] ⇌ Folate [cytosol] + H+ [cytosol]

50. formate transport in via proton symport
   Formate [extracellular space] + H+ [extracellular space] ⇌ Formate [cytosol] + H+ [cytosol]
   Genes: GMD2E_RS15240

51. D-fructose transport via PEP:Pyr PTS
   D-Fructose [extracellular space] + Phosphoenolpyruvate [cytosol] → D-Fructose 1-phosphate [cytosol] + Pyruvate [cytosol]
   Genes: (GMD2E_RS19450 or GMD2E_RS20340 or GMD2E_RS20345) and unknown gene and (GMD2E_RS20340 or GMD2E_RS19450) and (GMD2E_RS19450 or GMD2E_RS20340) and GMD2E_RS14665

52. Galactitol transport via PEP:Pyr PTS
   galactitol [extracellular space] + Phosphoenolpyruvate [cytosol] → Galactitol 1-phosphate [cytosol] + Pyruvate [cytosol]
   Genes: GMD2E_RS14665 and GMD2E_RS16480 and GMD2E_RS16475 and unknown gene and GMD2E_RS16470

53. D-galactose transport via ABC system, EC 3.6.3.17
   ATP [cytosol] + D-Galactose [extracellular space] + H2O [cytosol] → ADP [cytosol] + D-Galactose [cytosol] + H+ [cytosol] + phosphate [cytosol]

54. Galactose Transport (Uniport)
   D-Galactose [extracellular space] ⇌ D-Galactose [cytosol]

55. D-Galactose Transport via Proton Symport
   D-Galactose [extracellular space] + 2 H+ [extracellular space] → D-Galactose [cytosol] + 2 H+ [cytosol]
   Genes: GMD2E_RS15825

56. D-glucosamine transport via PEP:Pyr PTS
   D-Glucosamine [extracellular space] + Phosphoenolpyruvate [cytosol] → D-Glucosamine 6-phosphate [cytosol] + Pyruvate [cytosol]
   Genes: unknown gene and GMD2E_RS14665

57. gbbtn[c] ABC transport
   ATP [cytosol] + gamma-butyrobetaine [extracellular space] + H2O [cytosol] → ADP [cytosol] + gamma-butyrobetaine [cytosol] + H+ [cytosol] + phosphate [cytosol]
   Genes: GMD2E_RS12760 and GMD2E_RS12755 and GMD2E_RS12760

58. D-glucose transport via ABC system, EC 3.6.3.17
   ATP [cytosol] + D-glucose [extracellular space] + H2O [cytosol] → ADP [cytosol] + D-glucose [cytosol] + H+ [cytosol] + phosphate [cytosol]
   Genes: (GMD2E_RS23630 and GMD2E_RS23625 and GMD2E_RS23635) or GMD2E_RS14005

59. D-glucose transport via PEP:Pyr PTS
   D-glucose [extracellular space] + Phosphoenolpyruvate [cytosol] → D-Glucose 6-phosphate [cytosol] + Pyruvate [cytosol]
   Genes: (unknown gene and GMD2E_RS14665 and unknown genes or (GMD2E_RS21200 and GMD2E_RS21200)

60. L-glutamine transport via ABC system, EC 3.6.3.21
   ATP [cytosol] + L-glutamine [extracellular space] + H2O [cytosol] → ADP [cytosol] + L-glutamine [cytosol] + H+ [cytosol] + phosphate [cytosol]
   Genes: GMD2E_RS16670 and unknown gene and GMD2E_RS20085

61. 4-aminobutyrate/glutamate antiport
   4-Aminobutanoate [cytosol] + L-glutamate [extracellular space] ⇌ 4-Aminobutanoate [extracellular space] + L-glutamate [cytosol]
   Genes: GMD2E_RS18735

62. Glycyl-L-asparagine transport via ABC system
   ATP [cytosol] + Glycyl-L-asparagine [extracellular space] + H2O [cytosol] → ADP [cytosol] + Glycyl-L-asparagine [cytosol] + H+ [cytosol] + phosphate [cytosol]
   Genes: (GMD2E_RS13955 or GMD2E_RS18570) or (GMD2E_RS18580 or GMD2E_RS13945) or (GMD2E_RS18565 or GMD2E_RS13950) or (GMD2E_RS13930 or GMD2E_RS18585)

63. Glycyl-L-aspartate transport via ABC system
   ATP [cytosol] + Glycyl-L-aspartate [extracellular space] + H2O [cytosol] → ADP [cytosol] + Glycyl-L-aspartate [cytosol] + H+ [cytosol] + phosphate [cytosol]
   Genes: (GMD2E_RS18570 or GMD2E_RS13955) or (GMD2E_RS18580 or GMD2E_RS13945) or (GMD2E_RS18565 or GMD2E_RS13950) or (GMD2E_RS18585 or GMD2E_RS13930)

64. Glycine betaine transport via ABC system
   ATP [cytosol] + glycine betaine [extracellular space] + H2O [cytosol] → ADP [cytosol] + glycine betaine [cytosol] + H+ [cytosol] + phosphate [cytosol]
   Genes: (GMD2E_RS12755 and GMD2E_RS12760 and GMD2E_RS12760) or GMD2E_RS12755

65. Gly-Cys ABC transporter
   ATP [cytosol] + Gly-Cys [extracellular space] + H2O [cytosol] → ADP [cytosol] + Gly-Cys [cytosol] + H+ [cytosol] + phosphate [cytosol]
   Genes: (GMD2E_RS13955 or GMD2E_RS18570) or (GMD2E_RS13945 or GMD2E_RS18580) or (GMD2E_RS13950 or GMD2E_RS18565) or (GMD2E_RS13930 or GMD2E_RS18585)

66. Glycerol Transport via Channel
   Glycerol [cytosol] ⇌ Glycerol [extracellular space]
   Genes: GMD2E_RS13755 or GMD2E_RS15195

67. Glycyl-L-glutamine transport via ABC system
   ATP [cytosol] + Glycyl-L-glutamine [extracellular space] + H2O [cytosol] → ADP [cytosol] + Glycyl-L-glutamine [cytosol] + H+ [cytosol] + phosphate [cytosol]
   Genes: (GMD2E_RS13955 or GMD2E_RS18570) or (GMD2E_RS18580 or GMD2E_RS13945) or (GMD2E_RS18565 or GMD2E_RS13950) or (GMD2E_RS18585 or GMD2E_RS13930)

68. Glycyl-L-glutamate transport via ABC system
   ATP [cytosol] + Glycyl-L-glutamate [extracellular space] + H2O [cytosol] → ADP [cytosol] + Glycyl-L-glutamate [cytosol] + H+ [cytosol] + phosphate [cytosol]
   Genes: (GMD2E_RS18570 or GMD2E_RS13955) or (GMD2E_RS13945 or GMD2E_RS18580) or (GMD2E_RS18565 or GMD2E_RS13950) or (GMD2E_RS18585 or GMD2E_RS13930)

69. Transport of Glycylleucine by the Apical Pept1 Amino Acid Transporters
   Glycylleucine [extracellular space] + H+ [extracellular space] → Glycylleucine [cytosol] + H+ [cytosol]
   Genes: (GMD2E_RS13955 or GMD2E_RS18570) or (GMD2E_RS18580 or GMD2E_RS13945) or (GMD2E_RS18565 or GMD2E_RS13950) or (GMD2E_RS13930 or GMD2E_RS18585)

70. Glycyl-L-methionine transport via ABC system
   ATP [cytosol] + Glycyl-L-methionine [extracellular space] + H2O [cytosol] → ADP [cytosol] + Glycyl-L-methionine [cytosol] + H+ [cytosol] + phosphate [cytosol]
   Genes: (GMD2E_RS18570 or GMD2E_RS13955) or (GMD2E_RS18580 or GMD2E_RS13945) or (GMD2E_RS13950 or GMD2E_RS18565) or (GMD2E_RS13930 or GMD2E_RS18585)

71. Glycyl-L-phenylalanine transport via ABC system
   ATP [cytosol] + Glycylphenylalanine [extracellular space] + H2O [cytosol] → ADP [cytosol] + Glycylphenylalanine [cytosol] + H+ [cytosol] + phosphate [cytosol]
   Genes: (GMD2E_RS18570 or GMD2E_RS13955) or (GMD2E_RS13945 or GMD2E_RS18580) or (GMD2E_RS18565 or GMD2E_RS13950) or (GMD2E_RS13930 or GMD2E_RS18585)

72. Glycyl-L-proline transport via ABC system
   ATP [cytosol] + Glycylproline [extracellular space] + H2O [cytosol] → ADP [cytosol] + Glycylproline [cytosol] + H+ [cytosol] + phosphate [cytosol]
   Genes: (GMD2E_RS18570 or GMD2E_RS13955) or (GMD2E_RS13945 or GMD2E_RS18580) or (GMD2E_RS13950 or GMD2E_RS18565) or (GMD2E_RS13930 or GMD2E_RS18585)

73. Glycyl-L-tyrosine transport via ABC system
   ATP [cytosol] + Glycyl-L-tyrosine [extracellular space] + H2O [cytosol] → ADP [cytosol] + Glycyl-L-tyrosine [cytosol] + H+ [cytosol] + phosphate [cytosol]
   Genes: (GMD2E_RS13955 or GMD2E_RS18570) or (GMD2E_RS13945 or GMD2E_RS18580) or (GMD2E_RS13950 or GMD2E_RS18565) or (GMD2E_RS13930 or GMD2E_RS18585)

74. Glycine Reversible Transport via Proton Symport
   Glycine [extracellular space] + H+ [extracellular space] ⇌ Glycine [cytosol] + H+ [cytosol]
   Genes: GMD2E_RS13565 or GMD2E_RS15330

75. H2O Transport via Diffusion
   H2O [extracellular space] ⇌ H2O [cytosol]

76. Heme transport via ABC system, EC 3.6.3.41
   ATP [cytosol] + H2O [cytosol] + Protoheme [extracellular space] → ADP [cytosol] + H+ [cytosol] + Protoheme [cytosol] + phosphate [cytosol]

77. Mercury (Hg+2) ABC transporter
   ATP [cytosol] + H2O [cytosol] + Hg2+ [cytosol] → ADP [cytosol] + H+ [cytosol] + Hg2+ [extracellular space] + phosphate [cytosol]
   Genes: GMD2E_RS20185 or GMD2E_RS14525

78. L-histidine reversible transport via proton symport
   H+ [extracellular space] + L-histidine [extracellular space] ⇌ H+ [cytosol] + L-histidine [cytosol]

79. Hypoxanthine Transport
   Hypoxanthine [extracellular space] ⇌ Hypoxanthine [cytosol]
   Genes: GMD2E_RS13690 or GMD2E_RS14495

80. L-isoleucine reversible transport via proton symport
   H+ [extracellular space] + L-isoleucine [extracellular space] ⇌ H+ [cytosol] + L-isoleucine [cytosol]
   Genes: GMD2E_RS15320

81. Lactulose transport via proton symport
   H+ [extracellular space] + Lactulose [extracellular space] ⇌ H+ [cytosol] + Lactulose [cytosol]

82. Lactose transport via PEP:Pyr PTS, EC 2.8.3.1
   Lactose [extracellular space] + Phosphoenolpyruvate [cytosol] → Lactose 6-phosphate [cytosol] + Pyruvate [cytosol]
   Genes: (GMD2E_RS18235 or GMD2E_RS21110) or (GMD2E_RS18230 or GMD2E_RS21115) or (GMD2E_RS21110 or GMD2E_RS18235)

83. L-leucine reversible transport via proton symport
   H+ [extracellular space] + L-leucine [extracellular space] ⇌ H+ [cytosol] + L-leucine [cytosol]
   Genes: GMD2E_RS15320

84. L-Lactate Reversible Transport via Proton Symport
   H+ [extracellular space] + L-lactate [extracellular space] ⇌ H+ [cytosol] + L-lactate [cytosol]

85. maltohexaose transport via ABC system
   ATP [cytosol] + H2O [cytosol] + Maltohexaose [extracellular space] → ADP [cytosol] + H+ [cytosol] + Maltohexaose [cytosol] + phosphate [cytosol]
   Genes: (GMD2E_RS24175 or GMD2E_RS14725 or GMD2E_RS24170) or (GMD2E_RS14730 or GMD2E_RS15850) or GMD2E_RS14720

86. Maltotriose transport via ABC system, EC 3.6.3
   ATP [cytosol] + H2O [cytosol] + maltotriose [extracellular space] → ADP [cytosol] + H+ [cytosol] + maltotriose [cytosol] + phosphate [cytosol]
   Genes: GMD2E_RS14720 and (GMD2E_RS15850 or GMD2E_RS14730) and (GMD2E_RS24175 or GMD2E_RS14725 or GMD2E_RS24170) and unknown gene

87. maltose transport via ABC system, EC 3.6.3.19
   ATP [cytosol] + H2O [cytosol] + Maltose [extracellular space] → ADP [cytosol] + H+ [cytosol] + Maltose [cytosol] + phosphate [cytosol]
   Genes: (GMD2E_RS23630 and GMD2E_RS23635 and GMD2E_RS23625) or GMD2E_RS14005 or ((GMD2E_RS15850 or GMD2E_RS14730) and GMD2E_RS14720 and (GMD2E_RS14725 or GMD2E_RS24175 or GMD2E_RS24170))

88. maltose transport via PEP:Pyr PTS
   Maltose [extracellular space] + Phosphoenolpyruvate [cytosol] → Maltose 6-phosphate [cytosol] + Pyruvate [cytosol]
   Genes: GMD2E_RS14665 and GMD2E_RS21200 and GMD2E_RS21200 and unknown gene

89. mannotriose transport via ABC transporter
   ATP [cytosol] + H2O [cytosol] + mannotriose (beta-1,4) [extracellular space] → ADP [cytosol] + H+ [cytosol] + mannotriose (beta-1,4) [cytosol] + phosphate [cytosol]

90. mannose transport via ABC transporter
   ATP [cytosol] + H2O [cytosol] + D-Mannose [extracellular space] → ADP [cytosol] + H+ [cytosol] + D-Mannose [cytosol] + phosphate [cytosol]

91. D-mannose transport via PEP:Pyr PTS
   D-Mannose [extracellular space] + Phosphoenolpyruvate [cytosol] → D-Mannose 6-phosphate [cytosol] + Pyruvate [cytosol]
   Genes: (GMD2E_RS14055 or GMD2E_RS17685) or ((GMD2E_RS17675 or GMD2E_RS14045 or GMD2E_RS17670) and GMD2E_RS14665 and (GMD2E_RS17675 or GMD2E_RS14040) and unknown gene and (GMD2E_RS17680 or GMD2E_RS14050))

92. L-methionyl-L-alanine transport via ABC system
   ATP [cytosol] + H2O [cytosol] + L-methionyl-L-alanine [extracellular space] → ADP [cytosol] + H+ [cytosol] + L-methionyl-L-alanine [cytosol] + phosphate [cytosol]
   Genes: (GMD2E_RS13955 or GMD2E_RS18570) or (GMD2E_RS18580 or GMD2E_RS13945) or (GMD2E_RS18565 or GMD2E_RS13950) or (GMD2E_RS13930 or GMD2E_RS18585)

93. D-methionine transport via ABC system
   ATP [cytosol] + H2O [cytosol] + D-Methionine [extracellular space] → ADP [cytosol] + H+ [cytosol] + D-Methionine [cytosol] + phosphate [cytosol]
   Genes: (GMD2E_RS20910 or GMD2E_RS22800) and (GMD2E_RS20915 or GMD2E_RS22795) and unknown gene

94. L-methionine S-oxide transport via ABC system
   ATP [cytosol] + H2O [cytosol] + L-Methionine Sulfoxide [extracellular space] → ADP [cytosol] + H+ [cytosol] + L-Methionine Sulfoxide [cytosol] + phosphate [cytosol]
   Genes: unknown gene and (GMD2E_RS20910 or GMD2E_RS22800) and (GMD2E_RS20915 or GMD2E_RS22795)

95. L-methionine R-oxide transport via ABC system
   ATP [cytosol] + H2O [cytosol] + L-methionine-R-sulfoxide [extracellular space] → ADP [cytosol] + H+ [cytosol] + L-methionine-R-sulfoxide [cytosol] + phosphate [cytosol]
   Genes: (GMD2E_RS22800 or GMD2E_RS20910) and (GMD2E_RS20915 or GMD2E_RS22795) and unknown gene

96. L-methionine transport via ABC system
   ATP [cytosol] + H2O [cytosol] + L-methionine [extracellular space] → ADP [cytosol] + H+ [cytosol] + L-methionine [cytosol] + phosphate [cytosol]
   Genes: (GMD2E_RS22800 or GMD2E_RS20910) and (GMD2E_RS20915 or GMD2E_RS22795) and unknown gene

97. Menaquinone secretion (menaquinone 7)
   Menaquinone 7 [extracellular space] → Menaquinone 7 [cytosol]

98. mannitol transport via PEP:Pyr PTS
   D-Mannitol [extracellular space] + Phosphoenolpyruvate [cytosol] → D-Mannitol 1-phosphate [cytosol] + Pyruvate [cytosol]
   Genes: unknown gene and (GMD2E_RS13630 or GMD2E_RS20815) and unknown gene and GMD2E_RS14665 and unknown gene

99. manganese transport via ABC system, EC 3.6.3.35
   ATP [cytosol] + H2O [cytosol] + Mn2+ [extracellular space] → ADP [cytosol] + H+ [cytosol] + Mn2+ [cytosol] + phosphate [cytosol]
   Genes: GMD2E_RS16565 and GMD2E_RS16575 and unknown gene and GMD2E_RS16570

100. manganese transport in via proton symport
   H+ [extracellular space] + Mn2+ [extracellular space] → H+ [cytosol] + Mn2+ [cytosol]
   Genes: GMD2E_RS21625

101. Nicotinic acid transport by proton symport reversible
   H+ [cytosol] + Nicotinate [cytosol] ⇌ H+ [extracellular space] + Nicotinate [extracellular space]

102. Sodium Proton Antiporter (H:Na Is 1:1)
   H+ [extracellular space] + Sodium [cytosol] ⇌ H+ [cytosol] + Sodium [extracellular space]
   Genes: (GMD2E_RS15105 or GMD2E_RS18680) or (unknown gene and (GMD2E_RS15105 or GMD2E_RS18680))

103. Transport of Ammonium ion, EC 3.2.1.18
   Ammonium [extracellular space] ⇌ Ammonium [cytosol]

104. nitrite transport in via proton symport, reversible
   H+ [extracellular space] + Nitrite [extracellular space] ⇌ H+ [cytosol] + Nitrite [cytosol]
   Genes: GMD2E_RS15240 or GMD2E_RS20950

105. O2 transport in via diffusion
   O2 [extracellular space] → O2 [cytosol]

106. Octadecanoate transport via proton symport
   H+ [extracellular space] + octadecanoate (n-C18:0) [extracellular space] → H+ [cytosol] + octadecanoate (n-C18:0) [cytosol]

107. Lead (Pb+2) ABC transporter
   ATP [cytosol] + H2O [cytosol] + Lead [cytosol] → ADP [cytosol] + H+ [cytosol] + Lead [extracellular space] + phosphate [cytosol]
   Genes: GMD2E_RS14525 or GMD2E_RS20185

108. L-phenylalanine reversible transport via proton symport
   H+ [extracellular space] + L-phenylalanine [extracellular space] ⇌ H+ [cytosol] + L-phenylalanine [cytosol]

109. phosphate transport via ABC system, EC 3.6.3.27
   ATP [cytosol] + H2O [cytosol] + phosphate [extracellular space] → ADP [cytosol] + H+ [cytosol] + 2 phosphate [cytosol]
   Genes: unknown genes and GMD2E_RS21265

110. Pantothenate transport via ECF transporter
   ATP [cytosol] + H2O [cytosol] + (R)-Pantothenate [extracellular space] → ADP [cytosol] + H+ [cytosol] + phosphate [cytosol] + (R)-Pantothenate [cytosol]

111. Putrescine-ABC transport, EC 3.6.3.31
   ATP [cytosol] + H2O [cytosol] + Putrescine [extracellular space] → ADP [cytosol] + H+ [cytosol] + phosphate [cytosol] + Putrescine [cytosol]
   Genes: GMD2E_RS20700 and unknown gene and GMD2E_RS20695 and GMD2E_RS20705 and GMD2E_RS20690 and unknown genes

112. riboflavin transport in via proton symport reversible
   H+ [extracellular space] + Riboflavin [extracellular space] ⇌ H+ [cytosol] + Riboflavin [cytosol]
   Genes: GMD2E_RS16265

113. salicin transport via PEP:Pyr PTS
   Phosphoenolpyruvate [cytosol] + Salicin [extracellular space] → Pyruvate [cytosol] + Salicin 6-phosphate [cytosol]
   Genes: (GMD2E_RS13710 or GMD2E_RS16155 or GMD2E_RS22890) and GMD2E_RS14665 and (GMD2E_RS13710 or GMD2E_RS22890 or GMD2E_RS16155) and (GMD2E_RS13710 or GMD2E_RS22890 or GMD2E_RS16155) and unknown gene

114. D sorbitol transport via PEPPyr PTS
   Phosphoenolpyruvate [cytosol] + D-glucitol [extracellular space] → Pyruvate [cytosol] + D-Sorbitol 6-phosphate [cytosol]
   Genes: GMD2E_RS14665 and GMD2E_RS18980 and (GMD2E_RS15780 or GMD2E_RS18970) and unknown genes

115. L-serine reversible transport via proton symport
   H+ [extracellular space] + L-serine [extracellular space] ⇌ H+ [cytosol] + L-serine [cytosol]
   Genes: GMD2E_RS13565 or GMD2E_RS15330

116. Siroheme transport via ABC system
   ATP [cytosol] + H2O [cytosol] + Siroheme [extracellular space] → ADP [cytosol] + H+ [cytosol] + phosphate [cytosol] + Siroheme [cytosol]

117. sulfate transport in via proton symport
   H+ [extracellular space] + sulfate [extracellular space] ⇌ H+ [cytosol] + sulfate [cytosol]
   Genes: GMD2E_RS17640

118. spermidine transport via ABC system, EC 3.6.3.31
   ATP [cytosol] + H2O [cytosol] + Spermidine [extracellular space] → ADP [cytosol] + H+ [cytosol] + phosphate [cytosol] + Spermidine [cytosol]
   Genes: unknown gene and GMD2E_RS20690 and unknown gene and GMD2E_RS20695 and GMD2E_RS20705 and unknown gene and GMD2E_RS20700

119. succinate transport via proton symport
   H+ [extracellular space] + Succinate [extracellular space] ⇌ H+ [cytosol] + Succinate [cytosol]

120. sucrose transport via PEP:Pyr PTS, EC 2.7.1.69
   Phosphoenolpyruvate [cytosol] + Sucrose [extracellular space] → Pyruvate [cytosol] + Sucrose 6-phosphate [cytosol]
   Genes: GMD2E_RS14665 and unknown gene and (GMD2E_RS17265 or GMD2E_RS22735) and (GMD2E_RS17265 or GMD2E_RS22735)

121. thiamine transport via ABC system
   ATP [cytosol] + H2O [cytosol] + Thiamin [extracellular space] → ADP [cytosol] + H+ [cytosol] + phosphate [cytosol] + Thiamin [cytosol]

122. L-threonine reversible transport via proton symport
   H+ [extracellular space] + L-threonine [extracellular space] ⇌ H+ [cytosol] + L-threonine [cytosol]

123. trehalose transport via PEP:Pyr PTS, EC 2.7.1.69
   Phosphoenolpyruvate [cytosol] + Trehalose [extracellular space] → Pyruvate [cytosol] + alpha,alpha-Trehalose 6-phosphate [cytosol]
   Genes: GMD2E_RS15280 and unknown gene and GMD2E_RS15280 and GMD2E_RS14665

124. L-tryptophan reversible transport via proton symport
   H+ [extracellular space] + L-tryptophan [extracellular space] ⇌ H+ [cytosol] + L-tryptophan [cytosol]

125. L-tyrosine reversible transport via proton symport
   H+ [extracellular space] + L-tyrosine [extracellular space] ⇌ H+ [cytosol] + L-tyrosine [cytosol]
   Genes: 1169666.3.267.peg or 1169666.3.332.peg

126. uracil transport in via proton symport
   H+ [extracellular space] + uracil [extracellular space] → H+ [cytosol] + uracil [cytosol]
   Genes: GMD2E_RS22175

127. L-valine reversible transport via proton symport
   H+ [extracellular space] + L-valine [extracellular space] ⇌ H+ [cytosol] + L-valine [cytosol]
   Genes: GMD2E_RS15320

128. xanthine transport in via proton symport
   H+ [extracellular space] + Xanthine [extracellular space] → H+ [cytosol] + Xanthine [cytosol]
   Genes: GMD2E_RS19760

129. D-Xylose Reversible Transport
   aldehydo-D-xylose [extracellular space] ⇌ aldehydo-D-xylose [cytosol]
   Genes: GMD2E_RS15825

130. Major Facilitator(MFS) TCDB:2.A.1.14.6
   Chloride [extracellular space] ⇌ Chloride [cytosol]

131. 7-Aminoclonazepam transport, reversible, hypothetical reaction
   7-Aminoclonazepam [extracellular space] ⇌ 7-Aminoclonazepam [cytosol]

132. 7-Amino Nitrozepam transport, reversible, hypothetical reaction
   7-Amino Nitrozepam [extracellular space] ⇌ 7-Amino Nitrozepam [cytosol]

133. Chloramphenicol transport, reversible, hypothetical reaction
   Chloramphenicol [extracellular space] ⇌ Chloramphenicol [cytosol]

134. Clonazepam transport, reversible, hypothetical reaction
   Clonazepam [extracellular space] ⇌ Clonazepam [cytosol]

135. Nitrosochloramphenicol transport, reversible, hypothetical reaction
   Nitrosochloramphenicol [extracellular space] ⇌ Nitrosochloramphenicol [cytosol]

136. Nitrazepam transport, reversible, hypothetical reaction
   Nitrazepam, Benzalin, Neozepam [extracellular space] ⇌ Nitrazepam, Benzalin, Neozepam [cytosol]

137. Copper transport via ABC system, EC 3.6.3.4
   ATP [cytosol] + Cu2+ [extracellular space] + H2O [cytosol] → ADP [cytosol] + Cu2+ [cytosol] + H+ [cytosol] + phosphate [cytosol]
   Genes: GMD2E_RS14525 or GMD2E_RS20185

138. Copper export via ATPase, EC 3.6.3, 3.6.3.4
   ATP [cytosol] + Cu2+ [cytosol] + H2O [cytosol] → ADP [cytosol] + Cu2+ [extracellular space] + H+ [cytosol] + phosphate [cytosol]
   Genes: GMD2E_RS20185 or GMD2E_RS14525

139. magnesium transport via ABC system, EC 3.6.3.2
   ATP [cytosol] + H2O [cytosol] + magnesium [extracellular space] → ADP [cytosol] + H+ [cytosol] + magnesium [cytosol] + phosphate [cytosol]

140. magnesium transport in/out via permease (no H+)
   magnesium [cytosol] ⇌ magnesium [extracellular space]
   Genes: GMD2E_RS21165 or GMD2E_RS17755

141. D-ribose transport out via ABC system
   ATP [cytosol] + H2O [cytosol] + D-ribose [cytosol] → ADP [cytosol] + H+ [cytosol] + phosphate [cytosol] + D-ribose [extracellular space]
   Genes: unknown genes and GMD2E_RS15660

142. D-ribose transport via ABC system, EC 3.6.3.17
   ATP [cytosol] + H2O [cytosol] + D-ribose [extracellular space] → ADP [cytosol] + H+ [cytosol] + phosphate [cytosol] + D-ribose [cytosol]
   Genes: GMD2E_RS15660 and unknown genes